Glycolysis / Gluconeogenesis in an organism or community that the file does not name
Subsystem of 25571 (SBRG/Pseudomonas_putida_GEMs), a genome-scale metabolic model of an organism or community that the file does not name. It holds 13 reactions and 15 genes.
The model file names no subsystems; reactions are grouped by the subsystem or pathway that their identifiers have in BiGG, VMH, KEGG or MetaCyc, so a group may be only a fragment of its pathway.

1. enolase, EC 4.2.1.11
   D-Glycerate 2-phosphate <=> H2O + Phosphoenolpyruvate  (cytosol)
   Genes: PP_1612

2. pyruvate kinase, EC 2.7.1.40
   ADP + H+ + Phosphoenolpyruvate => ATP + Pyruvate  (cytosol)
   Genes: PP_4301 or PP_1362

3. pyruvate dehydrogenase, EC 1.2.1, 1.2.1.51, 1.2.4.1
   CoA + NAD+ + Pyruvate => Acetyl-CoA + CO2 + NADH  (cytosol)
   Genes: 12633_00635

4. phosphoenolpyruvate synthase, EC 2.7.9.2
   ATP + H2O + Pyruvate => AMP + 2 H+ + Phosphoenolpyruvate + Phosphate  (cytosol)
   Genes: PP_2082

5. fructose bisphosphate aldolase, EC 4.1.2.13
   D-Fructose 1,6-bisphosphate <=> Dihydroxyacetone phosphate + Glyceraldehyde 3-phosphate  (cytosol)
   Genes: PP_4960

6. triose phosphate isomerase, EC 5.3.1.1
   Dihydroxyacetone phosphate <=> Glyceraldehyde 3-phosphate  (cytosol)
   Genes: PP_4715

7. glyceraldehyde 3 phosphate dehydrogenase, EC 1.2.1.12
   Glyceraldehyde 3-phosphate + NAD+ + Phosphate <=> 3-Phospho-D-glyceroyl phosphate + H+ + NADH  (cytosol)
   Genes: PP_1009 or 12633_01655

8. phosphoglycerate kinase, EC 2.7.2.3
   3-Phospho-D-glycerate + ATP <=> 3-Phospho-D-glyceroyl phosphate + ADP  (cytosol)
   Genes: PP_4963

9. Glyceraldehyde-3-phosphate dehydrogenase (NAD(P)+) (phosphorylating), EC 1.2.1.13, 1.2.1.59
   Glyceraldehyde 3-phosphate + NADP+ + Phosphate <=> 3-Phospho-D-glyceroyl phosphate + H+ + NADPH  (cytosol)
   Genes: PP_0665

10. fructose bisphosphatase, EC 3.1.3.11
   D-Fructose 1,6-bisphosphate + H2O => D-Fructose 6-phosphate + Phosphate  (cytosol)
   Genes: 12633_05162

11. glucose 6 phosphate isomerase, EC 5.3.1.9
   D-Glucose 6-phosphate <=> D-Fructose 6-phosphate  (cytosol)
   Genes: PP_4701

12. glucose 1 phosphate adenylyltransferase, EC 2.7.7.27
   ATP + D-Glucose 1-phosphate + H+ => ADPglucose + Diphosphate  (cytosol)

13. phosphoglycerate mutase, EC 5.4.2.1
   D-Glycerate 2-phosphate <=> 3-Phospho-D-glycerate  (cytosol)
   Genes: 12633_03555 or 12633_05175

Genes: PP_1612, PP_4960, 12633_05162, PP_1009, 12633_01655, 12633_00635, PP_4701, PP_4963, 12633_03555, 12633_05175, PP_2082, PP_4301, PP_1362, PP_4715, PP_0665